One subsystem of Model Exported from COBRA Toolbox (davissineath/oncovirus-hpv), a genome-scale metabolic model of an organism or community that the file does not name: 21 reactions and 13 genes.
The model file names no subsystems; reactions are grouped by the subsystem or pathway that their identifiers have in BiGG, VMH, KEGG or MetaCyc, so a group may be only a fragment of its pathway.

- ATP(4-) + 1-phosphatidyl-1D-myo-inositol(1-) → 1-phosphatidyl-1D-myo-inositol 5-phosphate(3-) + ADP(3-) + proton in the Golgi apparatus. RE1441 (EC 2.7.1.150), encoded by HGNC:8994 or HGNC:8995 or HGNC:8996.
- 1-phosphatidyl-1D-myo-inositol 5-phosphate(3-) + ATP(4-) + 4 proton → ADP(3-) + 1-phosphatidyl-1D-myo-inositol 4,5-bisphosphate in the Golgi apparatus. RE2972 (EC 2.7.1.149), encoded by HGNC:8983 or HGNC:8984.
- 1-phosphatidyl-1D-myo-inositol 5-phosphate(3-) + ATP(4-) → ADP(3-) + proton + 1-phosphatidyl-1D-myo-inositol 3,5-bisphosphate(5-) in the Golgi apparatus. RE2973, encoded by HGNC:8971 or HGNC:8972 or HGNC:8973.
- ATP(4-) + 1-phosphatidyl-1D-myo-inositol 3,5-bisphosphate(5-) → ADP(3-) + proton + 1-phosphatidyl-1D-myo-inositol 3,4,5-trisphosphate(7-) in the Golgi apparatus. RE1957, encoded by HGNC:8994 or HGNC:8995 or HGNC:8996.
- water + 1-phosphatidyl-1D-myo-inositol 4,5-bisphosphate ⇌ 5 proton + 1-phosphatidyl-1D-myo-inositol 5-phosphate(3-) + hydrogenphosphate in the nucleus. RE1447 (EC 3.1.3.66, 3.1.3.78), no gene assigned.
- water + 1-phosphatidyl-1D-myo-inositol 5-phosphate(3-) ⇌ 1-phosphatidyl-1D-myo-inositol(1-) + hydrogenphosphate in the nucleus. RE1448, no gene assigned.
- ATP(4-) + 1-phosphatidyl-1D-myo-inositol 5-phosphate(3-) → 1-phosphatidyl-1D-myo-inositol 3,5-bisphosphate(5-) + ADP(3-) + proton in the nucleus. RE2973, encoded by HGNC:8971 or HGNC:8972 or HGNC:8973.
- ATP(4-) + 1-phosphatidyl-1D-myo-inositol 3-phosphate(3-) → ADP(3-) + proton + 1-phosphatidyl-1D-myo-inositol 3,5-bisphosphate(5-) in the Golgi apparatus. RE2974 (EC 2.7.1.150), encoded by HGNC:8994 or HGNC:8995 or HGNC:8996.
- ATP(4-) + 1-phosphatidyl-1D-myo-inositol 3-phosphate(3-) → 1-phosphatidyl-1D-myo-inositol 3,5-bisphosphate(5-) + ADP(3-) + proton in the nucleus. RE2974 (EC 2.7.1.150), no gene assigned.
- ATP(4-) + 1-phosphatidyl-1D-myo-inositol 3-phosphate(3-) → ADP(3-) + proton + 1-phosphatidyl-1D-myo-inositol 3,5-bisphosphate(5-) in the endoplasmic reticulum. RE2974 (EC 2.7.1.150), encoded by HGNC:23786 or HGNC:8997 or HGNC:8998.
- ATP(4-) + 1-phosphatidyl-1D-myo-inositol 3,5-bisphosphate(5-) → ADP(3-) + proton + 1-phosphatidyl-1D-myo-inositol 3,4,5-trisphosphate(7-) in the endoplasmic reticulum. RE1957, encoded by HGNC:23786 or HGNC:8997 or HGNC:8998.
- water + 1-phosphatidyl-1D-myo-inositol 3,4,5-trisphosphate(7-) ⇌ 1-phosphatidyl-1D-myo-inositol 3,5-bisphosphate(5-) + hydrogenphosphate in the endoplasmic reticulum. RE3268, no gene assigned.
- water + 1-phosphatidyl-1D-myo-inositol 3-phosphate(3-) ⇌ 1-phosphatidyl-1D-myo-inositol(1-) + hydrogenphosphate in the cytoplasm. RE3270, no gene assigned.
- water + 1-phosphatidyl-1D-myo-inositol(1-) ⇌ proton + myo-inositol + phosphatidate(2-) in the cytoplasm. RE3273, encoded by HGNC:9068.
- water + 1-phosphatidyl-1D-myo-inositol(1-) ⇌ proton + myo-inositol + phosphatidate(2-) in the Golgi apparatus. RE3273, encoded by HGNC:9067.
- ATP(4-) + 1-phosphatidyl-1D-myo-inositol(1-) → ADP(3-) + proton + 1-phosphatidyl-1D-myo-inositol 5-phosphate(3-) in the endoplasmic reticulum. RE1441 (EC 2.7.1.150), no gene assigned.
- water + 1-phosphatidyl-1D-myo-inositol 5-phosphate(3-) ⇌ 1-phosphatidyl-1D-myo-inositol(1-) + hydrogenphosphate in the endoplasmic reticulum. RE1448, no gene assigned.
- water + 1-phosphatidyl-1D-myo-inositol(1-) ⇌ proton + myo-inositol + phosphatidate(2-) in the endoplasmic reticulum. RE3273, encoded by HGNC:9067.
- ATP(4-) + 4 proton + 1-phosphatidyl-1D-myo-inositol 5-phosphate(3-) → ADP(3-) + 1-phosphatidyl-1D-myo-inositol 4,5-bisphosphate in the endoplasmic reticulum. RE2972 (EC 2.7.1.149), encoded by HGNC:8983 or HGNC:8984.
- water + 1-phosphatidyl-1D-myo-inositol 4,5-bisphosphate ⇌ 1-phosphatidyl-1D-myo-inositol 5-phosphate(3-) + 5 proton + hydrogenphosphate in the mitochondrion. RE1447 (EC 3.1.3.66, 3.1.3.78), no gene assigned.
- 1-phosphatidyl-1D-myo-inositol 5-phosphate(3-) + ATP(4-) + 4 proton → ADP(3-) + 1-phosphatidyl-1D-myo-inositol 4,5-bisphosphate in the mitochondrion. RE2972 (EC 2.7.1.149), encoded by HGNC:8983 or HGNC:8984.

Genes: HGNC:8994, HGNC:8995, HGNC:8996, HGNC:23786, HGNC:8997, HGNC:8998, HGNC:8983, HGNC:8984, HGNC:8971, HGNC:8972, HGNC:8973, HGNC:9068, HGNC:9067

Subsystem: PHOSPHATIDYLINOSITOL PHOSPHATE METABOLISM